One subsystem of iPAE1146 (gregmedlock/psy_recon), a genome-scale metabolic model of Pseudomonas aeruginosa PAO1: 28 reactions and 34 genes.

1. precorrin-6A reductase, EC 1.3.1.54
   NADP + Precorrin 6B ⇌ H+ + NADPH + Precorrin 6A  (cytoplasm)
   Genes: PA2909

2. glutamyl-tRNA reductase, EC 1.2.1.70
   H+ + NADPH + L-Glutamyl-tRNA-Glu ⇌ NADP + L-Glutamate1-semialdehyde + tRNA-Glu  (cytoplasm)
   Genes: hemA [PA4666]

3. glutamate-1-semialdehyde aminotransferase, EC 5.4.3.8
   5-Aminolevulinate ⇌ L-Glutamate1-semialdehyde  (cytoplasm)
   Genes: (PA4088 or PA5523) or hemL [PA3977]

4. Cobinamide adenyltransferase, EC 2.5.1.17
   H2O + ATP + Cobinamide ⇌ Phosphate + PPi + Adenosyl cobinamide  (cytoplasm)
   Genes: cobO [PA1272]

5. adenosylcobinamide-phosphate synthase, EC 3.5.1.90
   1-Aminopropan-2-ol + Adenosylcobyric acid ⇌ H2O + Adenosyl cobinamide  (cytoplasm)
   Genes: cobC [PA1276] or cobD [PA1275]

6. adenosylcobyric acid synthase (glutamine-hydrolysing), EC 6.3.5.10
   4 H2O + 4 ATP + 4 L-Glutamine + Adenosyl cobyrinate diamide ⇌ 4 H+ + 4 Phosphate + 4 ADP + 4 L-Glutamate + Adenosylcobyric acid  (cytoplasm)
   Genes: cobQ [PA1277]

7. Hydrogenobyrinate a,c diamide synthase
   H2O + 2 ATP + 2 L-Glutamine + Hydrogenobyrinate ⇌ Hydrogenobyrinate diamide + 2 ADP + 2 L-Glutamate + PPi  (cytoplasm)
   Genes: cobB [PA1273]

8. hydrogenobyrinic acid a,c-diamide cobaltochelatase, EC 6.6.1.2
   NADH + H2O + ATP + Co2+ + Hydrogenobyrinate diamide ⇌ NAD + H+ + Phosphate + ADP + Cob(II)yrinate diamide  (cytoplasm)
   Genes: PA1923 or cobN [PA2944]

9. nicotinate-nucleotide-dimethylbenzimidazole phosphoribosyltransferase, EC 2.4.2.21
   Nicotinate ribonucleotide + Dimethylbenzimidazole → H+ + NAC + alpha-Ribazole 5'-phosphate  (cytoplasm)
   Genes: cobU [PA1279]

10. precorrin-6Y C5,15-methyltransferase (decarboxylating), EC 2.1.1.132
   2 S-Adenosyl-L-methionine + Precorrin 6B ⇌ 2 H+ + CO2 + 2 S-Adenosyl-homocysteine + Precorrin 8  (cytoplasm)
   Genes: cobL [PA2907]

11. uroporphyrinogen methyltransferase, EC 2.1.1.107
   2 S-Adenosyl-L-methionine + UroporphyrinogenIII ⇌ 2 H+ + 2 S-Adenosyl-homocysteine + Precorrin 2  (cytoplasm)
   Genes: PA0510 or cobA [PA1778] or PA5258 or cysG [PA2611]

12. precorrin-3B C17-methyltransferase, EC 2.1.1.131
   Precorrin 3B + S-Adenosyl-L-methionine ⇌ 2 H+ + S-Adenosyl-homocysteine + Precorrin 4  (cytoplasm)
   Genes: cobJ [PA2903]

13. precorrin-2 C20-methyltransferase, EC 2.1.1.130
   H+ + S-Adenosyl-L-methionine + Precorrin 2 ⇌ Precorrin 3A + S-Adenosyl-homocysteine  (cytoplasm)
   Genes: cobI [PA2904]

14. precorrin-4 C11-methyltransferase, EC 2.1.1.133
   S-Adenosyl-L-methionine + Precorrin 4 ⇌ H+ + S-Adenosyl-homocysteine + Precorrin 5  (cytoplasm)
   Genes: cobM [PA2948]

15. precorrin-3B synthase, EC 1.14.13.83
   NADH + H+ + O2 + Precorrin 3A ⇌ NAD + H2O + Precorrin 3B  (cytoplasm)
   Genes: cysI [PA1838] or PA2906 or PA4130

16. sirohydrochlorin dehydrogenase (NAD), EC 1.3.1.76, 2.1.1.107
   NAD + Precorrin 2 ⇌ NADH + H+ + Sirohydrochlorin  (cytoplasm)
   Genes: cysG [PA2611]

17. sirohydrochlorin ferrochetalase, EC 4.99.1.4
   Sirohydrochlorin + Fe2+ ⇌ 2 H+ + Siroheme  (cytoplasm)
   Genes: cysG [PA2611]

18. precorrin-8X methylmutase, EC 5.4.1.2
   H+ + Precorrin 8 ⇌ Hydrogenobyrinate  (cytoplasm)
   Genes: cobH [PA2905]

19. porphobilinogen synthase, EC 4.2.1.24
   2 5-Aminolevulinate → H+ + 2 H2O + Porphobilinogen  (cytoplasm)
   Genes: hemB [PA5243]

20. hydroxymethylbilane synthase, EC 2.5.1.61, 4.3.1.8
   H2O + 4 Porphobilinogen → 4 NH3 + Hydroxymethylbilane  (cytoplasm)
   Genes: hemC [PA5260]

21. uroporphyrinogen-III synthase, EC 4.2.1.75
   Hydroxymethylbilane ⇌ H2O + UroporphyrinogenIII  (cytoplasm)
   Genes: hemD [PA5259]

22. uroporphyrinogen decarboxylase (uroporphyrinogen III), EC 4.1.1.37
   4 H+ + UroporphyrinogenIII ⇌ 4 CO2 + CoproporphyrinogenIII  (cytoplasm)
   Genes: hemE [PA5034]

23. Oxygen Independent coproporphyrinogen-III oxidase, EC 1.3.99.22
   2 NADPH + 2 S-Adenosyl-L-methionine + CoproporphyrinogenIII + 2 ferrodoxin (oxidized form 4:2) → 2 H+ + 2 NADP + 2 CO2 + 2 L-Methionine + ProtoporphyrinogenIX + 2 5'-Deoxyadenosine + 2 ferrodoxin (reduced form 4:2)  (cytoplasm)
   Genes: hemN [PA1546]

24. protoporphyrinogen oxidase (aerobic), EC 1.3.3.4
   1.5 O2 + ProtoporphyrinogenIX → 3 H2O + Protoporphyrin  (cytoplasm)
   Genes: hemK [PA4664]

25. Heme B synthesis reaction, EC 4.99.1.1
   Fe2+ + Protoporphyrin ⇌ 2 H+ + Heme  (cytoplasm)
   Genes: hemH [PA4655]

26. Heme O synthase, EC 2.5.1.-
   H2O + Heme + Farnesyldiphosphate ⇌ PPi + hemeO  (cytoplasm)
   Genes: cyoE [PA1321]

27. protoporphyrinogen oxidase anaerobic, EC 1.3.3.4
   ProtoporphyrinogenIX → 6 H+ + Protoporphyrin  (cytoplasm)

28. coproporphyrinogen oxidase, EC 1.3.3.3
   2 H+ + O2 + CoproporphyrinogenIII → 2 H2O + 2 CO2 + ProtoporphyrinogenIX  (cytoplasm)
   Genes: hemF [PA0024]

Subsystem: Porphyrin and chlorophyll metabolism